PlantCoreMetabolism v2.0.0 (cropsinsilico/tissue-specific-FBA-models): chlorophyllcycle
Organism: an organism or community that the file does not name
7 reactions.

1. RXN-7676:Chlorophyllide-a oxygenase, EC 1.13.12.14
   NADPH + OXYGEN-MOLECULE + H+ + CHLOROPHYLLIDE-A -> NADP + H2O + CPD-7015  (plastid)

2. RXN-7677:Chlorophyllide-a oxygenase, EC 1.13.12.14
   CPD-7015 + NADPH + OXYGEN-MOLECULE + H+ -> CPD-7014 + NADP + 2 H2O  (plastid)

3. RXN-7674:NIL, EC 2.5.1.-
   CPD-7014 + 0.2 aPHYTYL-PYROPHOSPHATE_p + 0.8 PHYTYL-PYROPHOSPHATE -> CHLOROPHYLL-B + 0.65 H+ + 0.55 PPi + 0.45 bPPI  (plastid)

4. RXN-7678:NIL, EC 1.1.1.294
   CHLOROPHYLL-B + NADH + H+ -> CPD-7016 + NAD  (plastid)

5. RXN-7679:NIL, EC 1.17.7.-
   CPD-7016 + 2 Reduced_ferredoxins + 2 H+ -> CHLOROPHYLL-A + 2 Oxidized_ferredoxins + H2O  (plastid)

6. RXN1F-66:NIL, EC 2.5.1.62
   0.2 aPHYTYL-PYROPHOSPHATE_p + 0.8 PHYTYL-PYROPHOSPHATE + CHLOROPHYLLIDE-A <-> CHLOROPHYLL-A + 0.65 H+ + 0.55 PPi + 0.45 bPPI  (plastid)

7. RXN-7678:NIL, EC 1.1.1.294
   CHLOROPHYLL-B + H+ + NADPH -> CPD-7016 + NADP  (plastid)